Biotin metabolism - Nostoc sp. PCC 7524
KEGG pathway nop00780
Organism: Nostoc sp. PCC 7524 (Prokaryotes > Bacteria > Cyanobacteriota > Nostoc)
The steps and any description are KEGG's general ones. This genome's genes are matched to them by orthology.
Class: Metabolism > Metabolism of cofactors and vitamins

[Biotin biosynthesis, BioU pathway, pimeloyl-ACP/CoA => biotin (module M00950, complete in this genome)]
Step 1: Pimeloyl-[acyl-carrier protein] => 8-Amino-7-oxononanoate. Pimeloyl-[acyl-carrier protein] + L-Alanine <=> 8-Amino-7-oxononanoate + Acyl-carrier protein + CO2 (R10124, EC 2.3.1.47). Catalysed by 8-amino-7-oxononanoate synthase: Nos7524_0248.
Step 2: New starting compound: Pimeloyl-CoA => 8-Amino-7-oxononanoate. Pimeloyl-CoA + L-Alanine <=> 8-Amino-7-oxononanoate + CoA + CO2 (R03210, EC 2.3.1.47). Catalysed by 8-amino-7-oxononanoate synthase: Nos7524_0248.
Step 3: 8-Amino-7-oxononanoate => 8-Amino-7-(carboxyamino)nonanoate. 8-Amino-7-oxononanoate + Protein lysine + CO2 <=> 8-Amino-7-(carboxyamino)nonanoate + [Protein]-(S)-2-amino-6-oxohexanoate (R12935, EC 2.6.1.121). Catalysed by 8-amino-7-oxononanoate carboxylating dehydrogenase: Nos7524_4563.
Step 4: 8-Amino-7-(carboxyamino)nonanoate => Dethiobiotin. 8-Amino-7-(carboxyamino)nonanoate + ATP <=> Dethiobiotin + ADP + Orthophosphate (R12934, EC 6.3.3.3). Catalysed by dethiobiotin synthetase: Nos7524_3864.
Step 5: Dethiobiotin => Biotin. Dethiobiotin + Sulfur donor + 2 S-Adenosyl-L-methionine + 2 e- + 2 H+ <=> Biotin + 2 L-Methionine + 2 5'-Deoxyadenosine (R01078, EC 2.8.1.6). Catalysed by biotin synthase: Nos7524_1883.

[Pimeloyl-ACP biosynthesis, BioC-BioH pathway, malonyl-ACP => pimeloyl-ACP (module M00572, partly present)]
Step 1: Malonyl-[acyl-carrier protein] => Malonyl-[acp] methyl ester. Reaction R09543. No gene is listed for this step.
Step 2: Malonyl-[acp] methyl ester => 3-Ketoglutaryl-[acp] methyl ester. Malonyl-[acp] methyl ester + Malonyl-[acyl-carrier protein] <=> 3-Ketoglutaryl-[acp] methyl ester + CO2 + Acyl-carrier protein (R10115, EC 2.3.1.179). Catalysed by 3-oxoacyl-[acyl-carrier-protein] synthase II: Nos7524_3503, Nos7524_5028.
Step 3: 3-Ketoglutaryl-[acp] methyl ester => 3-Hydroxyglutaryl-[acp] methyl ester. 3-Ketoglutaryl-[acp] methyl ester + NADPH + H+ <=> 3-Hydroxyglutaryl-[acp] methyl ester + NADP+ (R10116, EC 1.1.1.100). Catalysed by 3-oxoacyl-[acyl-carrier protein] reductase: Nos7524_0010.
Step 4: 3-Hydroxyglutaryl-[acp] methyl ester => Enoylglutaryl-[acp] methyl ester. 3-Hydroxyglutaryl-[acp] methyl ester <=> Enoylglutaryl-[acp] methyl ester + H2O (R10117, EC 4.2.1.59). Catalysed by 3-hydroxyacyl-[acyl-carrier-protein] dehydratase: Nos7524_0175.
Step 5: Enoylglutaryl-[acp] methyl ester => Glutaryl-[acp] methyl ester. Enoylglutaryl-[acp] methyl ester + NADPH + H+ <=> Glutaryl-[acp] methyl ester + NADP+ (R10118, EC 1.3.1.10). Catalysed by enoyl-[acyl-carrier protein] reductase I: Nos7524_5136.
Step 6: Glutaryl-[acp] methyl ester => 3-Ketopimeloyl-[acp] methyl ester. Glutaryl-[acp] methyl ester + Malonyl-[acyl-carrier protein] <=> 3-Ketopimeloyl-[acp] methyl ester + CO2 + Acyl-carrier protein (R10119, EC 2.3.1.179). Catalysed by 3-oxoacyl-[acyl-carrier-protein] synthase II: Nos7524_3503, Nos7524_5028.
Step 7: 3-Ketopimeloyl-[acp] methyl ester => 3-Hydroxypimeloyl-[acp] methyl ester. 3-Ketopimeloyl-[acp] methyl ester + NADPH + H+ <=> 3-Hydroxypimeloyl-[acp] methyl ester + NADP+ (R10120, EC 1.1.1.100). Catalysed by 3-oxoacyl-[acyl-carrier protein] reductase: Nos7524_0010.
Step 8: 3-Hydroxypimeloyl-[acp] methyl ester => Enoylpimeloyl-[acp] methyl ester. 3-Hydroxypimeloyl-[acp] methyl ester <=> Enoylpimeloyl-[acp] methyl ester + H2O (R10121, EC 4.2.1.59). Catalysed by 3-hydroxyacyl-[acyl-carrier-protein] dehydratase: Nos7524_0175.
Step 9: Enoylpimeloyl-[acp] methyl ester => Pimeloyl-[acyl-carrier protein] methyl ester. Enoylpimeloyl-[acp] methyl ester + NADPH + H+ <=> Pimeloyl-[acyl-carrier protein] methyl ester + NADP+ (R10122, EC 1.3.1.10). Catalysed by enoyl-[acyl-carrier protein] reductase I: Nos7524_5136.
Step 10: Pimeloyl-[acyl-carrier protein] methyl ester => Pimeloyl-[acyl-carrier protein]. Reaction R09725. No gene is listed for this step.

[Further reactions]
* 7,8-Diaminononanoate => Dethiobiotin. ATP + 7,8-Diaminononanoate + CO2 <=> ADP + Orthophosphate + Dethiobiotin (R03182, EC 6.3.3.3). Catalysed by dethiobiotin synthetase: Nos7524_3864.
* Biotin => Biotinyl-5'-AMP. ATP + Biotin <=> Diphosphate + Biotinyl-5'-AMP (R01074, EC 6.3.4.15). Catalysed by BirA family transcriptional regulator, biotin operon repressor / biotin---[acetyl-CoA-carboxylase] ligase: Nos7524_3335.
* Biotinyl-5'-AMP => Holo-[carboxylase]. Biotinyl-5'-AMP + Apo-[carboxylase] <=> AMP + Holo-[carboxylase] (R05145, EC 6.3.4.15). Catalysed by BirA family transcriptional regulator, biotin operon repressor / biotin---[acetyl-CoA-carboxylase] ligase: Nos7524_3335.

[Modules complete in this genome]
* Biotin biosynthesis, BioU pathway, pimeloyl-ACP/CoA => biotin (M00950)
